Phospholipid Biosynthesis CL(19:0cycw7/16:1(9Z)/16:1(9Z)/17:0cycw7) (SMP0001399, PW001383)

Organism: Escherichia coli
Category: Metabolite Pathway / Metabolic

Steps:
1. Dihydroxyacetone phosphate + Hydrogen Ion + NADPH => NADP + Glycerol 3-phosphate; catalyst: glycerol-3-phosphate dehydrogenase (aerobic) (gpsA); EC 1.1.1.94
2. Acyl carrier protein (acpP) + Glycerol 3-phosphate => Acyl carrier protein (acpP) + LPA(18:1(9Z)/0:0); catalyst: Glycerol-3-phosphate acyltransferase (plsB)
3. LPA(18:1(9Z)/0:0) + Stearoyl-CoA => Coenzyme A + DG(19:1(9Z)/18:1(9Z)/0:0); catalyst: 1-acyl-sn-glycerol-3-phosphate acyltransferase (plsC)
4. Cytidine triphosphate + Hydrogen Ion + DG(19:1(9Z)/18:1(9Z)/0:0) => CDP-DG(19:1(9Z)/18:1(9Z)) + Pyrophosphate; catalyst: Phosphatidate cytidylyltransferase (cdsA)
5. CDP-DG(19:1(9Z)/18:1(9Z)) + Glycerol 3-phosphate => Cytidine monophosphate + Hydrogen Ion + PGP(18:1(9Z)/18:1(9Z)); catalyst: CDP-diacylglycerol--glycerol-3-phosphate 3-phosphatidyltransferase (pgsA)
6. CDP-DG(19:1(9Z)/18:1(9Z)) + L-Serine => Cytidine monophosphate + Hydrogen Ion + PS(19:iso/18:1(9Z)); catalyst: CDP-diacylglycerol--serine O-phosphatidyltransferase (pssA)
7. Acyl carrier protein (acpP) + LPA(18:1(9Z)/0:0) => Acyl carrier protein (acpP) + DG(19:1(9Z)/18:1(9Z)/0:0); catalyst: 1-acyl-sn-glycerol-3-phosphate acyltransferase (plsC)
8. Octadecenoyl-CoA (N-C18:1CoA) + Glycerol 3-phosphate => Coenzyme A + LPA(18:1(9Z)/0:0); catalyst: Glycerol-3-phosphate acyltransferase (plsB)
9. PGP(16:1(9Z)/16:1(9Z)) + Water => PG(16:1(9Z)/16:1(9Z)) + Phosphate; catalyst: phosphatidylglycerophosphatase (pgpB, pgpA)
10. PS(19:iso/17:0cycw7c) + Hydrogen Ion => PE(19:0cycw8c/17:0cycw7c) + Carbon dioxide; catalyst: Phosphatidylserine decarboxylase proenzyme (psd)
11. PE(19:0cycw8c/17:0cycw7c) + PG(16:1(9Z)/16:1(9Z)) => Ethanolamine + CL(19:0cycv8c/16:1(9Z)/16:1(9Z)/17:0cycw7c); catalyst: cardiolipin synthase c (clsC)

Linked pathways:
glycolysis and pyruvate dehydrogenase (SMP00807)

Proteins:
1-acyl-sn-glycerol-3-phosphate acyltransferase (plsC, P26647); Glycerol-3-phosphate dehydrogenase [NAD(P)+] (gpsA, P0A6S7); Phosphatidylglycerophosphatase A (pgpA, P18200); CDP-diacylglycerol--serine O-phosphatidyltransferase (pssA, P23830); Acyl carrier protein (acpP, P0A6A8); Glycerol-3-phosphate acyltransferase (plsB, P0A7A7); CDP-diacylglycerol--glycerol-3-phosphate 3-phosphatidyltransferase (pgsA, P0ABF8); cardiolipin synthase c (clsC, P75919); Phosphatidate cytidylyltransferase (cdsA, P0ABG1); Phosphatidylserine decarboxylase proenzyme (psd, P0A8K1); Phosphatidylglycerophosphatase B (pgpB, P0A924)

Metabolites:
CDP-DG(19:1(9Z)/18:1(9Z)); CL(19:0cycv8c/16:1(9Z)/16:1(9Z)/17:0cycw7c); Carbon dioxide; Coenzyme A; Cytidine monophosphate; Cytidine triphosphate; DG(19:1(9Z)/18:1(9Z)/0:0); Dihydroxyacetone phosphate; Ethanolamine; Glycerol 3-phosphate; Hydrogen Ion; L-Serine; LPA(18:1(9Z)/0:0); NADP; NADPH; Octadecenoyl-CoA (N-C18:1CoA); PE(19:0cycw8c/17:0cycw7c); PG(16:1(9Z)/16:1(9Z)); PGP(16:1(9Z)/16:1(9Z)); PGP(18:1(9Z)/18:1(9Z)); PS(19:iso/17:0cycw7c); PS(19:iso/18:1(9Z)); Phosphate; Pyrophosphate; Stearoyl-CoA; Water

Summary:
Phospholipids are membrane components in E. coli. The major phospholipids of E. coli are phosphatidylethanolamine, phosphatidylglycerol, and cardiolipin. All phospholipids contain sn-glycerol-3-phosphate esterified with fatty acids at the sn-1 and sn-2 positions. The reaction starts from a glycerone phosphate (dihydroxyacetone phosphate) produced in glycolysis. The glycerone phosphate is transformed into an sn-glycerol 3-phosphate (glycerol 3 phosphate) by NADPH-driven glycerol-3-phosphate dehydrogenase. sn-Glycerol 3-phosphate is transformed to a 1-acyl-sn-glycerol 3-phosphate (lysophosphatidic acid). This can be achieved by an sn-glycerol-3-phosphate acyltransferase that interacts either with a long-chain acyl-CoA or with an acyl-[acp]. The 1-acyl-sn-glycerol 3-phosphate is transformed into a 1,2-diacyl-sn-glycerol 3-phosphate (phosphatidic acid) through a 1-acylglycerol-3-phosphate O-acyltransferase. This compound is then converted into a CPD-diacylglycerol through a CTP phosphatidate cytididyltransferase. CPD-diacylglycerol can be transformed either into an L-1-phosphatidylserine or an L-1-phosphatidylglycerol-phosphate through a phosphatidylserine synthase or a phosphatidylglycerophosphate synthase, respectively. The L-1-phosphatidylserine transforms into L-1-phosphatidylethanolamine through a phosphatidylserine decarboxylase. On the other hand, L-1-phosphatidylglycerol-phosphate gets transformed into an L-1-phosphatidyl-glycerol through a phosphatidylglycerophosphatase. These 2 products combine to produce a cardiolipin and an ethanolamine. The L-1 phosphatidyl-glycerol can also interact with cardiolipin synthase resulting in a glycerol and a cardiolipin.

References:
PMID 26443744, PMID 8041620, PMID 9278503, PMID 16738553, PMID 10074094, PMID 6251087, PMID 6997313, PMID 1557036, PMID 2995358, PMID 2002065, PMID 9205837, PMID 3042771, PMID 7610040, PMID 3003065, PMID 8195097, PMID 9097040, PMID 2846511, PMID 8940025